NT5005 (franciscozorrilla/melanie_screen_GEMs): Cell Envelope Biosynthesis
Organism: an organism or community that the file does not name
90 reactions and 31 genes.
The model file names no subsystems; reactions are grouped by the subsystem or pathway that their identifiers have in BiGG, VMH, KEGG or MetaCyc, so a group may be only a fragment of its pathway.

1. 3-oxoacyl-[acyl-carrier-protein] reductase (n-C4:0) (3OAR40), EC 1.1.1.100
   Acetoacetyl-ACP + H+ + Nicotinamide adenine dinucleotide phosphate - reduced <-> (3R)-3-Hydroxyacyl-[acyl-carrier protein] + Nicotinamide adenine dinucleotide phosphate  (cytosol)
   Genes: NZ_CP022413_2_2085 or NZ_CP022413_2_2587

2. 3-hydroxyacyl-[acyl-carrier-protein] dehydratase (n-C4:0) (3HAD40), EC 4.2.1.58
   (3R)-3-Hydroxyacyl-[acyl-carrier protein] -> But-2-enoyl-[acyl-carrier protein] + H2O  (cytosol)
   Genes: NZ_CP022413_2_2082

3. Enoyl-[acyl-carrier-protein] reductase (NADH) (n-C4:0) (EAR40x), EC 2.3.1.-
   But-2-enoyl-[acyl-carrier protein] + H+ + Nicotinamide adenine dinucleotide - reduced -> Butyryl-ACP (n-C4:0ACP) + Nicotinamide adenine dinucleotide  (cytosol)

4. 3-oxoacyl-[acyl-carrier-protein] synthase (n-C6:0) (3OAS60), EC 2.3.1.86
   Butyryl-ACP (n-C4:0ACP) + H+ + Malonyl-[acyl-carrier protein] -> 3-Oxohexanoyl-[acyl-carrier protein] + Acyl carrier protein + CO2  (cytosol)
   Genes: NZ_CP022413_2_1097 or NZ_CP022413_2_2084

5. 3-oxoacyl-[acyl-carrier-protein] reductase (n-C6:0) (3OAR60), EC 2.3.1.86
   3-Oxohexanoyl-[acyl-carrier protein] + H+ + Nicotinamide adenine dinucleotide phosphate - reduced <-> (R)-3-Hydroxyhexanoyl-[acyl-carrier protein] + Nicotinamide adenine dinucleotide phosphate  (cytosol)
   Genes: NZ_CP022413_2_2085 or NZ_CP022413_2_2587

6. 3-hydroxyacyl-[acyl-carrier-protein] dehydratase (n-C6:0) (3HAD60), EC 4.2.1.59
   (R)-3-Hydroxyhexanoyl-[acyl-carrier protein] -> H2O + Trans-Hex-2-enoyl-[acyl-carrier protein]  (cytosol)
   Genes: NZ_CP022413_2_2082

7. Enoyl-[acyl-carrier-protein] reductase (NADH) (n-C6:0) (EAR60x), EC 2.3.1.-
   H+ + Nicotinamide adenine dinucleotide - reduced + Trans-Hex-2-enoyl-[acyl-carrier protein] -> Hexanoyl-ACP (n-C6:0ACP) + Nicotinamide adenine dinucleotide  (cytosol)

8. 3-oxoacyl-[acyl-carrier-protein] synthase (n-C8:0) (3OAS80), EC 2.3.1.86
   H+ + Hexanoyl-ACP (n-C6:0ACP) + Malonyl-[acyl-carrier protein] -> 3-Oxooctanoyl-[acyl-carrier protein] + Acyl carrier protein + CO2  (cytosol)
   Genes: NZ_CP022413_2_1097 or NZ_CP022413_2_2084

9. 3-oxoacyl-[acyl-carrier-protein] reductase (n-C8:0) (3OAR80), EC 2.3.1.86
   3-Oxooctanoyl-[acyl-carrier protein] + H+ + Nicotinamide adenine dinucleotide phosphate - reduced <-> (R)-3-Hydroxyoctanoyl-[acyl-carrier protein] + Nicotinamide adenine dinucleotide phosphate  (cytosol)
   Genes: NZ_CP022413_2_2085 or NZ_CP022413_2_2587

10. 3-hydroxyacyl-[acyl-carrier-protein] dehydratase (n-C8:0) (3HAD80), EC 4.2.1.59
   (R)-3-Hydroxyoctanoyl-[acyl-carrier protein] -> H2O + Trans-Oct-2-enoyl-[acyl-carrier protein]  (cytosol)
   Genes: NZ_CP022413_2_2082

11. Enoyl-[acyl-carrier-protein] reductase (NADPH) (n-C8:0) (EAR80y), EC 2.3.1.86
   H+ + Nicotinamide adenine dinucleotide phosphate - reduced + Trans-Oct-2-enoyl-[acyl-carrier protein] -> Nicotinamide adenine dinucleotide phosphate + Octanoyl-ACP (n-C8:0ACP)  (cytosol)

12. 3-oxoacyl-[acyl-carrier-protein] synthase (n-C10:0) (3OAS100), EC 2.3.1.86
   H+ + Malonyl-[acyl-carrier protein] + Octanoyl-ACP (n-C8:0ACP) -> 3-Oxodecanoyl-[acyl-carrier protein] + Acyl carrier protein + CO2  (cytosol)
   Genes: NZ_CP022413_2_1097 or NZ_CP022413_2_2084

13. 3-oxoacyl-[acyl-carrier-protein] reductase (n-C10:0) (3OAR100), EC 2.3.1.86
   3-Oxodecanoyl-[acyl-carrier protein] + H+ + Nicotinamide adenine dinucleotide phosphate - reduced <-> (R)-3-Hydroxydecanoyl-[acyl-carrier protein] + Nicotinamide adenine dinucleotide phosphate  (cytosol)
   Genes: NZ_CP022413_2_2085 or NZ_CP022413_2_2587

14. 3-hydroxyacyl-[acyl-carrier-protein] dehydratase (n-C10:0) (3HAD100), EC 4.2.1.59
   (R)-3-Hydroxydecanoyl-[acyl-carrier protein] -> H2O + Trans-Dec-2-enoyl-[acyl-carrier protein]  (cytosol)
   Genes: NZ_CP022413_2_2082

15. Trans-2-decenoyl-ACP isomerase (T2DECAI)
   Trans-Dec-2-enoyl-[acyl-carrier protein] <-> Cis-dec-3-enoyl-[acyl-carrier protein] (n-C10:1)  (cytosol)

16. 3-oxoacyl-[acyl-carrier-protein] synthase (n-C12:1) (3OAS121), EC 2.3.1.41
   Cis-dec-3-enoyl-[acyl-carrier protein] (n-C10:1) + H+ + Malonyl-[acyl-carrier protein] -> 3-oxo-cis-dodec-5-enoyl-[acyl-carrier protein] + Acyl carrier protein + CO2  (cytosol)
   Genes: NZ_CP022413_2_1097 or NZ_CP022413_2_2084

17. 3-oxoacyl-[acyl-carrier-protein] reductase (n-C12:1) (3OAR121), EC 1.1.1.100
   3-oxo-cis-dodec-5-enoyl-[acyl-carrier protein] + H+ + Nicotinamide adenine dinucleotide phosphate - reduced -> (R)-3-hydroxy-cis-dodec-5-enoyl-[acyl-carrier protein] + Nicotinamide adenine dinucleotide phosphate  (cytosol)
   Genes: NZ_CP022413_2_2085 or NZ_CP022413_2_2587

18. 3-hydroxyacyl-[acyl-carrier-protein] dehydratase (n-C12:1) (3HAD121), EC 4.2.1.61
   (R)-3-hydroxy-cis-dodec-5-enoyl-[acyl-carrier protein] -> H2O + Trans-3-cis-5-dodecenoyl-[acyl-carrier protein]  (cytosol)
   Genes: NZ_CP022413_2_2082

19. Enoyl-[acyl-carrier-protein] reductase (NADH) (n-C12:1) (EAR121x), EC 1.3.1.9
   H+ + Nicotinamide adenine dinucleotide - reduced + Trans-3-cis-5-dodecenoyl-[acyl-carrier protein] -> Cis-dodec-5-enoyl-[acyl-carrier protein] (n-C12:1) + Nicotinamide adenine dinucleotide  (cytosol)

20. 3-oxoacyl-[acyl-carrier-protein] synthase (n-C14:1) (3OAS141), EC 2.3.1.41
   Cis-dodec-5-enoyl-[acyl-carrier protein] (n-C12:1) + H+ + Malonyl-[acyl-carrier protein] -> 3-oxo-cis-myristol-7-eoyl-[acyl-carrier protein] + Acyl carrier protein + CO2  (cytosol)
   Genes: NZ_CP022413_2_1097 or NZ_CP022413_2_2084

21. 3-oxoacyl-[acyl-carrier-protein] reductase (n-C14:1) (3OAR141), EC 1.1.1.100
   3-oxo-cis-myristol-7-eoyl-[acyl-carrier protein] + H+ + Nicotinamide adenine dinucleotide phosphate - reduced -> (R)-3-hydroxy-cis-myristol-7-eoyl-[acyl-carrier protein] + Nicotinamide adenine dinucleotide phosphate  (cytosol)
   Genes: NZ_CP022413_2_2085 or NZ_CP022413_2_2587

22. 3-hydroxyacyl-[acyl-carrier-protein] dehydratase (n-C14:1) (3HAD141), EC 4.2.1.61
   (R)-3-hydroxy-cis-myristol-7-eoyl-[acyl-carrier protein] -> H2O + Trans-3-cis-7-myristoleoyl-[acyl-carrier protein]  (cytosol)
   Genes: NZ_CP022413_2_2082

23. Enoyl-[acyl-carrier-protein] reductase (NADH) (n-C14:1) (EAR141x), EC 1.3.1.9
   H+ + Nicotinamide adenine dinucleotide - reduced + Trans-3-cis-7-myristoleoyl-[acyl-carrier protein] -> Nicotinamide adenine dinucleotide + Cis-tetradec-7-enoyl-[acyl-carrier protein] (n-C14:1)  (cytosol)

24. 3-oxoacyl-[acyl-carrier-protein] synthase (n-C16:1) (3OAS161), EC 2.3.1.41
   H+ + Malonyl-[acyl-carrier protein] + Cis-tetradec-7-enoyl-[acyl-carrier protein] (n-C14:1) -> 3-oxo-cis-palm-9-eoyl-[acyl-carrier protein] + Acyl carrier protein + CO2  (cytosol)
   Genes: NZ_CP022413_2_1097 or NZ_CP022413_2_2084

25. 3-oxoacyl-[acyl-carrier-protein] reductase (n-C16:1) (3OAR161), EC 1.1.1.100
   3-oxo-cis-palm-9-eoyl-[acyl-carrier protein] + H+ + Nicotinamide adenine dinucleotide phosphate - reduced -> (R)-3-hydroxy-cis-palm-9-eoyl-[acyl-carrier protein] + Nicotinamide adenine dinucleotide phosphate  (cytosol)
   Genes: NZ_CP022413_2_2085 or NZ_CP022413_2_2587

26. 3-hydroxyacyl-[acyl-carrier-protein] dehydratase (n-C16:1) (3HAD161), EC 4.2.1.61
   (R)-3-hydroxy-cis-palm-9-eoyl-[acyl-carrier protein] -> H2O + Trans-3-cis-9-palmitoleoyl-[acyl-carrier protein]  (cytosol)
   Genes: NZ_CP022413_2_2082

27. Enoyl-[acyl-carrier-protein] reductase (NADH) (n-C16:1) (EAR161x), EC 1.3.1.9
   H+ + Nicotinamide adenine dinucleotide - reduced + Trans-3-cis-9-palmitoleoyl-[acyl-carrier protein] -> Cis-hexadec-9-enoyl-[acyl-carrier protein] (n-C16:1) + Nicotinamide adenine dinucleotide  (cytosol)

28. 3-oxoacyl-[acyl-carrier-protein] synthase (n-C18:1) (3OAS181), EC 2.3.1.179
   H+ + Cis-hexadec-9-enoyl-[acyl-carrier protein] (n-C16:1) + Malonyl-[acyl-carrier protein] -> 3-oxo-cis-vacc-11-enoyl-[acyl-carrier protein] + Acyl carrier protein + CO2  (cytosol)
   Genes: NZ_CP022413_2_1097 or NZ_CP022413_2_2084

29. 3-oxoacyl-[acyl-carrier-protein] reductase (n-C18:1) (3OAR181), EC 1.1.1.100
   3-oxo-cis-vacc-11-enoyl-[acyl-carrier protein] + H+ + Nicotinamide adenine dinucleotide phosphate - reduced -> (R)-3-hydroxy-cis-vacc-11-enoyl-[acyl-carrier protein] + Nicotinamide adenine dinucleotide phosphate  (cytosol)
   Genes: NZ_CP022413_2_2085 or NZ_CP022413_2_2587

30. 3-hydroxyacyl-[acyl-carrier-protein] dehydratase (n-C18:1) (3HAD181), EC 4.2.1.61
   (R)-3-hydroxy-cis-vacc-11-enoyl-[acyl-carrier protein] -> H2O + Trans-3-cis-11-vacceoyl-[acyl-carrier protein]  (cytosol)
   Genes: NZ_CP022413_2_2082

31. Enoyl-[acyl-carrier-protein] reductase (NADH) (n-C18:1) (EAR181x), EC 1.3.1.9
   H+ + Nicotinamide adenine dinucleotide - reduced + Trans-3-cis-11-vacceoyl-[acyl-carrier protein] -> Nicotinamide adenine dinucleotide + Cis-octadec-11-enoyl-[acyl-carrier protein] (n-C18:1)  (cytosol)

32. Acyl-[acyl-carrier-protein] synthetase (n-C14:0) (AACPS1), EC 6.2.1.20
   Acyl carrier protein + ATP + Tetradecanoate (n-C14:0) -> AMP + Myristoyl-ACP (n-C14:0ACP) + Diphosphate  (cytosol)
   Genes: NZ_CP022413_2_2087

33. 3-oxoacyl-[acyl-carrier-protein] synthase (n-C16:0) (3OAS160), EC 2.3.1.86
   H+ + Malonyl-[acyl-carrier protein] + Myristoyl-ACP (n-C14:0ACP) -> 3-Oxohexadecanoyl-[acyl-carrier protein] + Acyl carrier protein + CO2  (cytosol)
   Genes: NZ_CP022413_2_1097 or NZ_CP022413_2_2084

34. 3-oxoacyl-[acyl-carrier-protein] reductase (n-C16:0) (3OAR160), EC 2.3.1.86
   3-Oxohexadecanoyl-[acyl-carrier protein] + H+ + Nicotinamide adenine dinucleotide phosphate - reduced <-> R-3-hydroxypalmitoyl-[acyl-carrier protein] + Nicotinamide adenine dinucleotide phosphate  (cytosol)
   Genes: NZ_CP022413_2_2085 or NZ_CP022413_2_2587

35. 3-hydroxyacyl-[acyl-carrier-protein] dehydratase (n-C16:0) (3HAD160), EC 4.2.1.59
   R-3-hydroxypalmitoyl-[acyl-carrier protein] -> H2O + Trans-Hexadec-2-enoyl-[acyl-carrier protein]  (cytosol)
   Genes: NZ_CP022413_2_2082

36. Enoyl-[acyl-carrier-protein] reductase (NADH) (n-C16:0) (EAR160x), EC 1.3.1.9
   H+ + Nicotinamide adenine dinucleotide - reduced + Trans-Hexadec-2-enoyl-[acyl-carrier protein] -> Nicotinamide adenine dinucleotide + Palmitoyl-ACP (n-C16:0ACP)  (cytosol)

37. 3-oxoacyl-[acyl-carrier-protein] synthase (n-C18:0) (3OAS180), EC 2.3.1.41
   H+ + Malonyl-[acyl-carrier protein] + Palmitoyl-ACP (n-C16:0ACP) -> 3-Oxooctadecanoyl-[acyl-carrier protein] + Acyl carrier protein + CO2  (cytosol)
   Genes: NZ_CP022413_2_1097 or NZ_CP022413_2_2084

38. 3-oxoacyl-[acyl-carrier-protein] reductase (n-C18:0) (3OAR180), EC 1.1.1.100
   3-Oxooctadecanoyl-[acyl-carrier protein] + H+ + Nicotinamide adenine dinucleotide phosphate - reduced <-> (R)-3-Hydroxyoctadecanoyl-[acyl-carrier protein] + Nicotinamide adenine dinucleotide phosphate  (cytosol)
   Genes: NZ_CP022413_2_2085 or NZ_CP022413_2_2587

39. 3-hydroxyacyl-[acyl-carrier-protein] dehydratase (n-C18:0) (3HAD180), EC 4.2.1.61
   (R)-3-Hydroxyoctadecanoyl-[acyl-carrier protein] -> H2O + Trans-octadec-2-enoyl-[acyl-carrier protein]  (cytosol)
   Genes: NZ_CP022413_2_2082

40. Enoyl-[acyl-carrier-protein] reductase (NADH) (n-C18:0) (EAR180x), EC 1.3.1.9
   H+ + Nicotinamide adenine dinucleotide - reduced + Trans-octadec-2-enoyl-[acyl-carrier protein] -> Nicotinamide adenine dinucleotide + Octadecanoyl-ACP (n-C18:0ACP)  (cytosol)

41. Acyl-[acyl-carrier-protein] synthetase  (n-C14:1) (AACPS2), EC 6.2.1.20
   Acyl carrier protein + ATP + Tetradecenoate (n-C14:1) -> AMP + Diphosphate + Cis-tetradec-7-enoyl-[acyl-carrier protein] (n-C14:1)  (cytosol)
   Genes: NZ_CP022413_2_2087

42. Acyl-[acyl-carrier-protein] synthetase  (n-C16:0) (AACPS3), EC 6.2.1.20
   Acyl carrier protein + ATP + Hexadecanoate (n-C16:0) -> AMP + Palmitoyl-ACP (n-C16:0ACP) + Diphosphate  (cytosol)
   Genes: NZ_CP022413_2_2087

43. Acyl-[acyl-carrier-protein] synthetase  (n-C16:1) (AACPS4)
   Acyl carrier protein + ATP + Hexadecenoate (n-C16:1) -> AMP + Cis-hexadec-9-enoyl-[acyl-carrier protein] (n-C16:1) + Diphosphate  (cytosol)
   Genes: NZ_CP022413_2_2087

44. Acyl-[acyl-carrier-protein] synthetase  (n-C18:1) (AACPS5)
   Acyl carrier protein + ATP + Octadecenoate (n-C18:1) -> AMP + Cis-octadec-11-enoyl-[acyl-carrier protein] (n-C18:1) + Diphosphate  (cytosol)
   Genes: NZ_CP022413_2_2087

45. Acyl-[acyl-carrier-protein] synthetase  (n-C18:0) (AACPS6), EC 6.2.1.20
   Acyl carrier protein + ATP + Octadecanoate (n-C18:0) -> AMP + Octadecanoyl-ACP (n-C18:0ACP) + Diphosphate  (cytosol)
   Genes: NZ_CP022413_2_2087

46. Acyl-[acyl-carrier-protein] synthetase  (n-C12:0) (AACPS7), EC 6.2.1.
   Acyl carrier protein + ATP + Dodecanoate (n-C12:0) -> AMP + Dodecanoyl-ACP (n-C12:0ACP) + Diphosphate  (cytosol)
   Genes: NZ_CP022413_2_2087

47. 3-oxoacyl-[acyl-carrier-protein] synthase (n-C14:0) (3OAS140), EC 2.3.1.86
   Dodecanoyl-ACP (n-C12:0ACP) + H+ + Malonyl-[acyl-carrier protein] -> 3-Oxotetradecanoyl-[acyl-carrier protein] + Acyl carrier protein + CO2  (cytosol)
   Genes: NZ_CP022413_2_1097 or NZ_CP022413_2_2084

48. 3-oxoacyl-[acyl-carrier-protein] reductase (n-C14:0) (3OAR140), EC 2.3.1.86
   3-Oxotetradecanoyl-[acyl-carrier protein] + H+ + Nicotinamide adenine dinucleotide phosphate - reduced <-> (R)-3-Hydroxytetradecanoyl-[acyl-carrier protein] + Nicotinamide adenine dinucleotide phosphate  (cytosol)
   Genes: NZ_CP022413_2_2085 or NZ_CP022413_2_2587

49. 3-hydroxyacyl-[acyl-carrier-protein] dehydratase (n-C14:0) (3HAD140), EC 4.2.1.59
   (R)-3-Hydroxytetradecanoyl-[acyl-carrier protein] -> H2O + Trans-Tetradec-2-enoyl-[acyl-carrier protein]  (cytosol)
   Genes: NZ_CP022413_2_2082

50. Enoyl-[acyl-carrier-protein] reductase (NADPH) (n-C14:0) (EAR140y), EC 2.3.1.86
   H+ + Nicotinamide adenine dinucleotide phosphate - reduced + Trans-Tetradec-2-enoyl-[acyl-carrier protein] -> Myristoyl-ACP (n-C14:0ACP) + Nicotinamide adenine dinucleotide phosphate  (cytosol)

51. Acyl-[acyl-carrier-protein] synthetase  (n-C10:0) (AACPS8), EC 6.2.1.20
   Acyl carrier protein + ATP + Decanoate (n-C10:0) -> AMP + Decanoyl-ACP (n-C10:0ACP) + Diphosphate  (cytosol)
   Genes: NZ_CP022413_2_2087

52. 3-oxoacyl-[acyl-carrier-protein] synthase (n-C12:0) (3OAS120), EC 2.3.1.86
   Decanoyl-ACP (n-C10:0ACP) + H+ + Malonyl-[acyl-carrier protein] -> 3-Oxododecanoyl-[acyl-carrier protein] + Acyl carrier protein + CO2  (cytosol)
   Genes: NZ_CP022413_2_1097 or NZ_CP022413_2_2084

53. 3-oxoacyl-[acyl-carrier-protein] reductase (n-C12:0) (3OAR120), EC 2.3.1.86
   3-Oxododecanoyl-[acyl-carrier protein] + H+ + Nicotinamide adenine dinucleotide phosphate - reduced <-> (R)-3-Hydroxydodecanoyl-[acyl-carrier protein] + Nicotinamide adenine dinucleotide phosphate  (cytosol)
   Genes: NZ_CP022413_2_2085 or NZ_CP022413_2_2587

54. 3-hydroxyacyl-[acyl-carrier-protein] dehydratase (n-C12:0) (3HAD120), EC 4.2.1.59
   (R)-3-Hydroxydodecanoyl-[acyl-carrier protein] -> H2O + Trans-Dodec-2-enoyl-[acyl-carrier protein]  (cytosol)
   Genes: NZ_CP022413_2_2082

55. Enoyl-[acyl-carrier-protein] reductase (NADH) (n-C12:0) (EAR120x), EC 2.3.1.-
   H+ + Nicotinamide adenine dinucleotide - reduced + Trans-Dodec-2-enoyl-[acyl-carrier protein] -> Dodecanoyl-ACP (n-C12:0ACP) + Nicotinamide adenine dinucleotide  (cytosol)

56. Acyl-[acyl-carrier-protein] synthetase  (n-C8:0) (AACPS9), EC 6.2.1.
   Acyl carrier protein + ATP + Octanoate (n-C8:0) -> AMP + Octanoyl-ACP (n-C8:0ACP) + Diphosphate  (cytosol)
   Genes: NZ_CP022413_2_2087

57. D-alanine-D-alanine ligase (reversible) (ALAALAr), EC 6.3.2.4
   2 D-Alanine + ATP <-> ADP + D-Alanyl-D-alanine + H+ + Phosphate  (cytosol)
   Genes: NZ_CP022413_2_322

58. UDP-N-acetylmuramoyl-L-alanyl-D-glutamyl-meso-2,6-diaminopimeloyl-D-alanyl-D-alanine synthetase (UGMDDS), EC 6.3.2.10
   D-Alanyl-D-alanine + ATP + UDP-N-acetylmuramoyl-L-alanyl-D-gamma-glutamyl-meso-2,6-diaminopimelate -> ADP + H+ + Phosphate + UDP-N-acetylmuramoyl-L-alanyl-D-glutamyl-meso-2,6-diaminopimeloyl-D-alanyl-D-alanine  (cytosol)
   Genes: NZ_CP022413_2_323

59. Phospho-N-acetylmuramoyl-pentapeptide-transferase (meso-2,6-diaminopimelate) (PAPPT3), EC 2.7.8.13
   Undecaprenyl phosphate + UDP-N-acetylmuramoyl-L-alanyl-D-glutamyl-meso-2,6-diaminopimeloyl-D-alanyl-D-alanine -> Undecaprenyl-diphospho-N-acetylmuramoyl-L-alanyl-D-glutamyl-meso-2,6-diaminopimeloyl-D-alanyl-D-alanine + UMP  (cytosol)
   Genes: NZ_CP022413_2_1007

60. UDP-N-acetylglucosamine-N-acetylmuramyl-(pentapeptide)pyrophosphoryl-undecaprenol N-acetylglucosamine transferase (UAGPT3), EC 2.4.1.227
   UDP-N-acetyl-D-glucosamine + Undecaprenyl-diphospho-N-acetylmuramoyl-L-alanyl-D-glutamyl-meso-2,6-diaminopimeloyl-D-alanyl-D-alanine -> H+ + Undecaprenyl-diphospho-N-acetylmuramoyl-(N-acetylglucosamine)-L-ala-D-glu-meso-2,6-diaminopimeloyl-D-ala-D-ala + UDP  (cytosol)
   Genes: NZ_CP022413_2_2231 or NZ_CP022413_2_2660

61. Ethanolamine ammonia-lyase (ETHAAL), EC 4.3.1.7
   Ethanolamine -> Acetaldehyde + Ammonium  (cytosol)

62. Fatty-acid-CoA ligase (tetradecenoate transport via vectoral Co-A coupling) (FACOAL141t2pp)
   ATP [cytosol] + Coenzyme A [cytosol] + H+ [periplasm] + Tetradecenoate (n-C14:1) [periplasm] -> AMP [cytosol] + H+ [cytosol] + Diphosphate [cytosol] + Tetradecenoyl-CoA (n-C14:1CoA) [cytosol]

63. Fatty-acid-CoA thioesterase (tetradecenoate) (FACOAE141)
   H2O + Tetradecenoyl-CoA (n-C14:1CoA) -> Coenzyme A + H+ + Tetradecenoate (n-C14:1)  (cytosol)

64. Fatty-acid-CoA ligase (hexadecenoate transport via vectoral Co-A coupling) (FACOAL161t2pp)
   ATP [cytosol] + Coenzyme A [cytosol] + H+ [periplasm] + Hexadecenoate (n-C16:1) [periplasm] -> AMP [cytosol] + H+ [cytosol] + Hexadecenoyl-CoA (n-C16:1CoA) [cytosol] + Diphosphate [cytosol]

65. Fatty-acid-CoA thioesterase (hexadecenoate) (FACOAE161)
   H2O + Hexadecenoyl-CoA (n-C16:1CoA) -> Coenzyme A + H+ + Hexadecenoate (n-C16:1)  (cytosol)

66. Glucosamine-1-phosphate N-acetyltransferase (G1PACT), EC 2.3.1.157
   Acetyl-CoA + D-Glucosamine 1-phosphate -> N-Acetyl-D-glucosamine 1-phosphate + Coenzyme A + H+  (cytosol)
   Genes: NZ_CP022413_2_1672 or NZ_CP022413_2_95

67. UDP-N-acetylglucosamine diphosphorylase (UAGDP), EC 2.7.7.23
   N-Acetyl-D-glucosamine 1-phosphate + H+ + UTP -> Diphosphate + UDP-N-acetyl-D-glucosamine  (cytosol)
   Genes: NZ_CP022413_2_1672 or NZ_CP022413_2_95

68. UDP-N-acetylglucosamine 1-carboxyvinyltransferase (UAGCVT), EC 2.5.1.7
   Phosphoenolpyruvate + UDP-N-acetyl-D-glucosamine -> Phosphate + UDP-N-acetyl-3-O-(1-carboxyvinyl)-D-glucosamine  (cytosol)
   Genes: NZ_CP022413_2_1010 or NZ_CP022413_2_114

69. UDP-N-acetylenolpyruvoylglucosamine reductase (UAPGR), EC 1.3.1.98
   H+ + Nicotinamide adenine dinucleotide phosphate - reduced + UDP-N-acetyl-3-O-(1-carboxyvinyl)-D-glucosamine -> Nicotinamide adenine dinucleotide phosphate + UDP-N-acetylmuramate  (cytosol)
   Genes: NZ_CP022413_2_2489

70. UDP-N-acetylmuramoyl-L-alanine synthetase (UAMAS), EC 6.3.2.8
   L-Alanine + ATP + UDP-N-acetylmuramate -> ADP + H+ + Phosphate + UDP-N-acetylmuramoyl-L-alanine  (cytosol)
   Genes: NZ_CP022413_2_2756

71. UDP-N-acetylmuramoyl-L-alanyl-D-glutamate synthetase (UAMAGS), EC 6.3.2.9
   ATP + D-Glutamate + UDP-N-acetylmuramoyl-L-alanine -> ADP + H+ + Phosphate + UDP-N-acetylmuramoyl-L-alanyl-D-glutamate  (cytosol)
   Genes: NZ_CP022413_2_1008

72. UDP-N-acetylmuramoyl-L-alanyl-D-glutamyl-meso-2,6-diaminopimelate synthetase (UAAGDS), EC 6.3.2.13
   Meso-2,6-Diaminoheptanedioate + ATP + UDP-N-acetylmuramoyl-L-alanyl-D-glutamate -> ADP + H+ + Phosphate + UDP-N-acetylmuramoyl-L-alanyl-D-gamma-glutamyl-meso-2,6-diaminopimelate  (cytosol)
   Genes: NZ_CP022413_2_2126 or NZ_CP022413_2_2559

73. UTP-glucose-1-phosphate uridylyltransferase (irreversible) (GALUi), EC 2.7.7.9
   D-Glucose 1-phosphate + H+ + UTP -> Diphosphate + UDPglucose  (cytosol)
   Genes: NZ_CP022413_2_95 or NZ_CP022413_2_96

74. GDP-mannose mannosyl hydrolase (GDPMNH)
   GDP-D-mannose + H2O -> GDP + H+ + D-Mannose  (cytosol)

75. Glutamine-fructose-6-phosphate transaminase (GF6PTA), EC 2.6.1.16
   D-Fructose 6-phosphate + L-Glutamine -> D-Glucosamine 6-phosphate + L-Glutamate  (cytosol)
   Genes: NZ_CP022413_2_98

76. Phosphoglucosamine mutase (PGAMT), EC 5.4.2.10
   D-Glucosamine 1-phosphate <-> D-Glucosamine 6-phosphate  (cytosol)
   Genes: NZ_CP022413_2_941

77. Glutamate racemase (GLUR), EC 5.1.1.3
   D-Glutamate <-> L-Glutamate  (cytosol)
   Genes: NZ_CP022413_2_333

78. Murein D,D-carboxypeptidase (murein5p3p) (periplasm) (MDDCP5ex), EC 3.4.16.4
   H2O + Two linked disacharide pentapeptide and tripeptide murein units (uncrosslinked, middle of chain) -> D-Alanine + Two linked disacharide tetrapeptide and tripeptide murein units (uncrosslinked, middle of chain)  (extracellular space)
   Genes: NZ_CP022413_2_1232 or NZ_CP022413_2_1343

79. Myo-inositol 1-phosphatase (MI1PP), EC 3.1.3.25
   H2O + 1D-myo-Inositol 1-phosphate -> Myo-Inositol + Phosphate  (cytosol)
   Genes: NZ_CP022413_2_1484

80. Murein polymerizing transglycosylase (MPTGex)
   2 Undecaprenyl-diphospho-N-acetylmuramoyl-(N-acetylglucosamine)-L-ala-D-glu-meso-2,6-diaminopimeloyl-D-ala-D-ala -> 2 H+ + Two linked disacharide pentapeptide murein units (uncrosslinked, middle of chain) + 2 Undecaprenyl diphosphate  (extracellular space)
   Genes: NZ_CP022413_2_635

81. Murein crosslinking transpeptidase 1A:(A2pm->D-ala) (periplasm) (MCTP1Aex)
   Two linked disacharide pentapeptide murein units (uncrosslinked, middle of chain) -> D-Alanine + Two disacharide linked murein units, pentapeptide crosslinked tetrapeptide (A2pm->D-ala) (middle of chain)  (extracellular space)
   Genes: NZ_CP022413_2_1382 or NZ_CP022413_2_635

82. Murein D,D-carboxypeptidase (murein5px4p) (periplasm) (MDDCP1ex), EC 3.4.16.4
   H2O + Two disacharide linked murein units, pentapeptide crosslinked tetrapeptide (A2pm->D-ala) (middle of chain) -> D-Alanine + Two disacharide linked murein units, tetrapeptide corsslinked tetrapeptide (A2pm->D-ala) (middle of chain)  (extracellular space)
   Genes: NZ_CP022413_2_1232 or NZ_CP022413_2_1343

83. Murein crosslinking transpeptidase 1B:(A2pm->A2pm) (periplasm) (MCTP1Bex)
   Two linked disacharide pentapeptide murein units (uncrosslinked, middle of chain) -> D-Alanyl-D-alanine + Two disacharide linked murein units, pentapeptide corsslinked tripeptide (A2pm->A2pm) (middle of chain)  (extracellular space)
   Genes: NZ_CP022413_2_635

84. Murein D,D-carboxypeptidase (murein5p5p) (periplasm) (MDDCP3ex), EC 3.4.16.4
   H2O + Two linked disacharide pentapeptide murein units (uncrosslinked, middle of chain) -> D-Alanine + Two linked disacharide pentapeptide and tetrapeptide murein units (uncrosslinked, middle of chain)  (extracellular space)
   Genes: NZ_CP022413_2_1232 or NZ_CP022413_2_1343

85. Murein D,D-carboxypeptidase (murein5p4p) (periplasm) (MDDCP4ex), EC 3.4.16.4
   H2O + Two linked disacharide pentapeptide and tetrapeptide murein units (uncrosslinked, middle of chain) -> D-Alanine + Two linked disacharide tetrapeptide murein units (uncrosslinked, middle of chain)  (extracellular space)
   Genes: NZ_CP022413_2_1232 or NZ_CP022413_2_1343

86. Murein polymerizing transglycosylase 2 (three linked units) (MPTG2ex)
   Two linked disacharide pentapeptide murein units (uncrosslinked, middle of chain) + Undecaprenyl-diphospho-N-acetylmuramoyl-(N-acetylglucosamine)-L-ala-D-glu-meso-2,6-diaminopimeloyl-D-ala-D-ala -> H+ + Three linked disacharide pentapeptide murein units (uncrosslinked, middle of chain) + Undecaprenyl diphosphate  (extracellular space)
   Genes: NZ_CP022413_2_635

87. Murein crosslinking transpeptidase 1A:(A2pm->D-ala) (periplasm) (MCTP2Aex)
   Three linked disacharide pentapeptide murein units (uncrosslinked, middle of chain) -> 2 D-Alanine + Three disacharide linked murein units (pentapeptide crosslinked tetrapeptide (A2pm->D-ala) tetrapeptide corsslinked tetrapeptide (A2pm->D-ala)) (middle of chain)  (extracellular space)
   Genes: NZ_CP022413_2_1382 or NZ_CP022413_2_635

88. Murein D,D-carboxypeptidase (murein5px4px4p) (periplasm) (MDDCP2ex), EC 3.4.16.4
   H2O + Three disacharide linked murein units (pentapeptide crosslinked tetrapeptide (A2pm->D-ala) tetrapeptide corsslinked tetrapeptide (A2pm->D-ala)) (middle of chain) -> D-Alanine + Three disacharide linked murein units (tetrapeptide crosslinked tetrapeptide (A2pm->D-ala) & tetrapeptide corsslinked tetrapeptide (A2pm->D-ala)) (middle of chain)  (extracellular space)
   Genes: NZ_CP022413_2_1232 or NZ_CP022413_2_1343

89. Undecaprenyl-diphosphatase (periplasm) (UDCPDPex)
   H2O + Undecaprenyl diphosphate -> H+ + Phosphate + Undecaprenyl phosphate  (extracellular space)
   Genes: NZ_CP022413_2_1432

90. Undecaprenyl-diphosphatase (UDCPDP)
   H2O + Undecaprenyl diphosphate -> H+ + Phosphate + Undecaprenyl phosphate  (cytosol)
   Genes: NZ_CP022413_2_1432 or NZ_CP022413_2_792